A KEGG organism pathway
Organism: Moraxella catarrhalis 25240 (Prokaryotes > Bacteria > other Gammaproteobacteria > Moraxella)
Derived from the reference map by orthology, which does not show that the pathway is active here.

Reaction sequence 1
1) Acetyl-CoA + Oxaloacetate <=> Citrate. Citrate + CoA <=> Acetyl-CoA + H2O + Oxaloacetate (R00351, EC 2.3.3.1). Catalysed by citrate synthase: gltA (DR90_17).
2) Citrate <=> cis-Aconitate. Citrate <=> cis-Aconitate + H2O (R01325, EC 4.2.1.3). Catalysed by aconitate hydratase 2 / 2-methylisocitrate dehydratase: acnB (DR90_1510).
3) cis-Aconitate <=> Isocitrate. Isocitrate <=> cis-Aconitate + H2O (R01900, EC 4.2.1.3). Catalysed by aconitate hydratase 2 / 2-methylisocitrate dehydratase: acnB.
4) Isocitrate => Glyoxylate. Isocitrate <=> Succinate + Glyoxylate (R00479, EC 4.1.3.1). Catalysed by isocitrate/methylisocitrate lyase: DR90_327.
5) Acetyl-CoA + Glyoxylate <=> (S)-Malate. (S)-Malate + CoA <=> Acetyl-CoA + H2O + Glyoxylate (R00472, EC 2.3.3.9). Catalysed by malate synthase: glcB (DR90_328).
6) (S)-Malate <=> Oxaloacetate. (S)-Malate + NAD+ <=> Oxaloacetate + NADH + H+ (R00342, EC 1.1.1.37). Catalysed by malate dehydrogenase: mdh (DR90_485).

Further reactions
- Acetyl-CoA => Acetoacetyl-CoA. 2 Acetyl-CoA <=> CoA + Acetoacetyl-CoA (R00238, EC 2.3.1.9). Catalysed by acetyl-CoA C-acetyltransferase: DR90_1448.
- 2-Phosphoglycolate => Glycolate. 2-Phosphoglycolate + H2O <=> Glycolate + Orthophosphate (R01334, EC 3.1.3.18). Catalysed by phosphoglycolate phosphatase: gph (DR90_1537).
- Hydrogen peroxide => Oxygen. 2 Hydrogen peroxide <=> Oxygen + 2 H2O (R00009, EC 1.11.1.6). Catalysed by catalase: DR90_463.
- Glycine => L-Serine. 5,10-Methylenetetrahydrofolate + Glycine + H2O <=> Tetrahydrofolate + L-Serine (R00945, EC 2.1.2.1). Catalysed by glycine hydroxymethyltransferase: glyA2 (DR90_325).
- Hydroxypyruvate => D-Glycerate. D-Glycerate + NAD+ <=> Hydroxypyruvate + NADH + H+ (R01388, EC 1.1.1.29). Catalysed by glycerate dehydrogenase: DR90_412.
- Glycine => Ammonia. Glycine + Tetrahydrofolate + NAD+ <=> 5,10-Methylenetetrahydrofolate + Ammonia + CO2 + NADH + H+ (R01221, EC 1.4.1.27). Catalysed by glycine cleavage system P protein (glycine dehydrogenase): gcvP (DR90_638); dihydrolipoyl dehydrogenase: lpdA (DR90_10); glycine cleavage system T protein (aminomethyltransferase): gcvT (DR90_640); glycine cleavage system H protein: gcvH (DR90_639).
- Glycolate <=> Glyoxylate. Glycolate + NAD+ <=> Glyoxylate + NADH + H+ (R00717, EC 1.1.1.29). Catalysed by glycerate dehydrogenase: DR90_412.
- L-Glutamate => L-Glutamine. ATP + L-Glutamate + Ammonia <=> ADP + Orthophosphate + L-Glutamine (R00253, EC 6.3.1.2). Catalysed by glutamine synthetase: glnA (DR90_815).

This pathway is Glyoxylate and dicarboxylate metabolism - Moraxella catarrhalis 25240.
KEGG pathway mcs00630
Class: Metabolism > Carbohydrate metabolism

Modules complete in this genome
- Glyoxylate cycle (M00012)
- Glycine cleavage system (M00621)
